One subsystem of 1408452.3 (emmamglass/ProbioticsAndWomensHealth), a genome-scale metabolic model of Mycobacterium genavense ATCC 51234: 15 reactions and 39 genes.
The model file names no subsystems; reactions are grouped by the subsystem or pathway that their identifiers have in BiGG, VMH, KEGG or MetaCyc, so a group may be only a fragment of its pathway.
Gene identifiers with a prefix, such as mfj:MFLOJ_48330, appear to be sequence matches in KEGG and can belong to other species.

1. 4-hydroxyphenylpyruvate:5-amino-6-(D-ribitylamino)uracil 4-hydroxybenzyltransferase, EC 2.5.1.77
   H2O + 2 S-Adenosyl-L-methionine + p-hydroxyphenylpyruvate + 4--1-D-Ribitylamino-5-aminouracil => 2 L-Methionine + 2 5'-Deoxyadenosine + 7,8-didemethyl-8-hydroxy-5-deazariboflavin + NH3 + 3 H+ + Oxalate  (cytosol)
   Genes: mfj:MFLOJ_48330

2. (2S)-Lactyl-2-Diphospho-5'-Guanosine:7,8-Didemethyl-8-Hydroxy-5-Deazariboflavin Lactylphosphotransferase, EC 2.7.8.28
   lactyl-(2)-diphospho-(5')-guanosine + 7,8-didemethyl-8-hydroxy-5-deazariboflavin => 10-[(2S,3S,4R)-5-{[(1S)-1-carboxylatoethyl phosphonato]oxy}-2,3,4-trihydroxypentyl]-8-hydroxy- 2,4-dioxo-2H,3H,4H,10H-pyrimido[4,5-b]quinolin-3-ide + H+ + GMP  (cytosol)
   Genes: mfj:MFLOJ_22070

3. L-glutamate:coenzyme F420-0 ligase (GDP-forming), EC 6.3.2.31
   L-Glutamate + GTP + 10-[(2S,3S,4R)-5-{[(1S)-1-carboxylatoethyl phosphonato]oxy}-2,3,4-trihydroxypentyl]-8-hydroxy- 2,4-dioxo-2H,3H,4H,10H-pyrimido[4,5-b]quinolin-3-ide => Coenzyme F420-1 + Phosphate + GDP + H+  (cytosol)
   Genes: mfj:MFLOJ_22080 or rrd:RradSPS_0882

4. L-glutamate:coenzyme F420-1 ligase (GDP-forming), EC 6.3.2.34
   Coenzyme F420-1 + L-Glutamate + GTP => Phosphate + GDP + H+ + Coenzyme F420  (cytosol)
   Genes: mfj:MFLOJ_22080 or rrd:RradSPS_0882

5. 5,10-Methylenetetrahydromethanopterin:coenzyme-F420 oxidoreductase, EC 1.5.98.2, 1.5.99.11
   Reduced coenzyme F420 + 5,10-Methylenetetrahydromethanopterin <=> Coenzyme F420 + 5-Methyl-H4MPT + H+  (cytosol)
   Genes: haln:B4589_005885 or ast:Asulf_02156 or mll:B1R94_16695 or bsol:FSW04_00070 or bcv:Bcav_1677 or mjh:JH146_0139 or haq:DU484_03660 or bic:LMTR13_24680 or mit:OCO_13230 or msa:Mycsm_06803 or barc:AOA65_0782 or kra:Krad_3725 or mft:XA26_56620 or gru:GCWB2_19375 or mja:MJ_1534 or mpd:MCP_2681 or mchi:AN480_04710

6. Fructose-Bisphosphate Aldolase, Putative, EC 4.1.2.13
   Glycerone-phosphate + Glyceraldehyde3-phosphate <=> D-fructose-1,6-bisphosphate  (cytosol)
   Genes: mfj:MFLOJ_34040 or mkn:MKAN_17620

7. Phosphofructokinase, EC 2.7.1.11
   D-fructose-6-phosphate + ATP <=> D-fructose-1,6-bisphosphate + ADP + H+  (cytosol)
   Genes: mfj:MFLOJ_17410 or mshg:MSG_02806

8. Fructose-1,6-Bisphosphatase, Putative / D-Fructose-1,6-Bisphosphate 1-Phosphohydrolase, Putative / Fbpase, Putative, EC 3.1.3.11
   H2O + D-fructose-1,6-bisphosphate <=> Phosphate + D-fructose-6-phosphate  (cytosol)
   Genes: mfj:MFLOJ_47410

9. Methane,NADH:oxygen oxidoreductase (hydroxylating), EC 1.14.13.25
   Methane + NADH + O2 + H+ => H2O + NAD + Methanol  (cytosol)
   Genes: mca:MCA1200

10. Formate dehydrogenase (NADP+), EC 1.17.1.10, 1.2.1.43
   NADP + Formate => NADPH + CO2  (cytosol)
   Genes: dgi:Desgi_3847

11. S-(Hydroxymethyl)Glutathione Synthase, EC 4.4.1.22
   GSH + Formaldehyde <=> S-(Hydroxymethyl)glutathione  (cytosol)
   Genes: mamo:A6B35_25035

12. RXN-2962, EC 1.-.-.-, 1.1.1.284
   S-(Hydroxymethyl)glutathione + NAD <=> S-Formylglutathione + NADH + H+  (cytosol)
   Genes: scu:SCE1572_42825 or mfj:MFLOJ_58300 or mgo:AFA91_11390 or mfj:MFLOJ_41770 or gom:D7316_00146 or toy:FO059_07865 or msm:MSMEG_6616

13. GTP:2-phospho-L-lactate guanylyltransferase, EC 2.7.7.68
   (2S)-2-(phosphonatooxy)propanoate + GTP <=> PPi + lactyl-(2)-diphospho-(5')-guanosine  (cytosol)
   Genes: mfj:MFLOJ_17150

14. Coenzyme B:coenzyme M:methanophenazine oxidoreductase, EC 1.8.98.1
   CoM-S-S-CoB + Dihydromethanophenazine <=> HTP + Methanophenazine + CoM  (cytosol)
   Genes: als:DJ013_18050

15. 5,10-methylenetetrahydromethanopterin:glycine hydroxymethyltransferase, EC 2.1.2.-, 2.1.2.1
   H4MPT + L-Serine <=> H2O + Glycine + 5,10-Methylenetetrahydromethanopterin  (cytosol)
   Genes: mfj:MFLOJ_47340

Genes: mfj:MFLOJ_17410, mshg:MSG_02806, haln:B4589_005885, ast:Asulf_02156, mll:B1R94_16695, bsol:FSW04_00070, bcv:Bcav_1677, mjh:JH146_0139, haq:DU484_03660, bic:LMTR13_24680, mit:OCO_13230, msa:Mycsm_06803, barc:AOA65_0782, kra:Krad_3725, mft:XA26_56620, gru:GCWB2_19375, mja:MJ_1534, mpd:MCP_2681, mchi:AN480_04710, scu:SCE1572_42825, mfj:MFLOJ_58300, mgo:AFA91_11390, mfj:MFLOJ_41770, gom:D7316_00146, toy:FO059_07865, msm:MSMEG_6616, mfj:MFLOJ_48330, mfj:MFLOJ_34040, mkn:MKAN_17620, mca:MCA1200, dgi:Desgi_3847, mamo:A6B35_25035, mfj:MFLOJ_22070, mfj:MFLOJ_22080, rrd:RradSPS_0882, mfj:MFLOJ_17150, mfj:MFLOJ_47410, als:DJ013_18050, mfj:MFLOJ_47340

Subsystem: Methane metabolism